Path2Models BMID000000141062: Terpenoid backbone biosynthesis
Organism: Klebsiella pneumoniae subsp. pneumoniae (strain HS11286)
16 reactions and 13 genes.
The model assigns no subsystems; reactions are grouped by the KEGG pathway of their KEGG reaction, so a group may be only a fragment of its pathway. Arrows are two-way because the pipeline did not curate directions.

1. Acetyl-CoA:acetyl-CoA C-acetyltransferase, EC 2.3.1.16, 2.3.1.9
   CoA + acetoacetyl-CoA(4-) <=> 2 acetyl-CoA(4-)  (intracellular)
   Genes: KPHS_26340 or KPHS_43350

2. 1-Deoxy-D-xylulose-5-phosphate pyruvate-lyase (carboxylating), EC 2.2.1.7
   H(+) + pyruvate + D-glyceraldehyde 3-phosphate <=> CO(2) + 1-deoxy-D-xylulose 5-phosphate(2-)  (intracellular)
   Genes: KPHS_11120

3. 1-Deoxy-D-xylulose-5-phosphate isomeroreductase, EC 1.1.1.267
   H(+) + NADPH + 1-deoxy-D-xylulose 5-phosphate(2-) <=> 2-C-methyl-D-erythritol 4-phosphate(2-) + NADP(+)  (intracellular)
   Genes: KPHS_09200

4. CTP: 2-C-Methyl-D-erythritol 4-phosphate cytidylyltransferase, EC 2.7.7.60
   H(+) + diphosphate(3-) + 4-CDP-2-C-methyl-D-erythritol(2-) <=> H(+) + 2-C-methyl-D-erythritol 4-phosphate(2-) + CTP(3-)  (intracellular)
   Genes: KPHS_41840

5. dimethyallyl diphosphate:NADP+ oxidoreductase, EC 1.17.1.2
   Dimethylallyl diphosphate + H2O + NADP(+) <=> H(+) + NADPH + 1-hydroxy-2-methyl-2-(E)-butenyl 4-diphosphate  (intracellular)
   Genes: KPHS_07340

6. (E)-4-hydroxy-3-methylbut-2-en-1-yl-diphosphate:oxidized ferredoxin oxidoreductase (hydrating), EC 1.17.7.1
   H(+) + 2-C-methyl-D-erythritol 2,4-cyclic diphosphate(2-) + 2 reduced ferredoxin <=> 2 oxidized ferredoxin + H2O + 1-hydroxy-2-methyl-2-(E)-butenyl 4-diphosphate  (intracellular)
   Genes: KPHS_39170

7. R08210, EC 1.17.1.2
   Dimethylallyl diphosphate + H2O + NAD(+) <=> H(+) + NADH(2-) + 1-hydroxy-2-methyl-2-(E)-butenyl 4-diphosphate  (intracellular)
   Genes: KPHS_07340

8. isopentenyl-diphosphate:NAD(P)+ oxidoreductase, EC 1.17.1.2
   H2O + NADP(+) + Isopentenyl diphosphate <=> H(+) + NADPH + 1-hydroxy-2-methyl-2-(E)-butenyl 4-diphosphate  (intracellular)
   Genes: KPHS_07340

9. isopentenyl-diphosphate:NAD+ oxidoreductase, EC 1.17.1.2
   H2O + NAD(+) + Isopentenyl diphosphate <=> H(+) + NADH(2-) + 1-hydroxy-2-methyl-2-(E)-butenyl 4-diphosphate  (intracellular)
   Genes: KPHS_07340

10. ATP:4-(Cytidine 5'-diphospho)-2-C-methyl-D-erythritol 2-phosphotransferase, EC 2.7.1.148
   H(+) + 4-CDP-2-C-methyl-D-erythritol 2-phosphate + ADP <=> 4-CDP-2-C-methyl-D-erythritol(2-) + ATP  (intracellular)
   Genes: KPHS_32360

11. 2-Phospho-4-(cytidine 5'-diphospho)-2-C-methyl-D-erythritol CMP-lyase (cyclizing), EC 4.6.1.12
   4-CDP-2-C-methyl-D-erythritol 2-phosphate <=> 2-C-methyl-D-erythritol 2,4-cyclic diphosphate(2-) + CMP  (intracellular)
   Genes: KPHS_41830

12. Isopentenyl-diphosphate delta3-delta2-isomerase, EC 5.3.3.2
   Dimethylallyl diphosphate <=> Isopentenyl diphosphate  (intracellular)
   Genes: KPHS_43850

13. GPPSYN-RXN, EC 2.5.1.1, 2.5.1.10, 2.5.1.29
   Dimethylallyl diphosphate + Isopentenyl diphosphate <=> Geranyl diphosphate + diphosphate(3-)  (intracellular)
   Genes: KPHS_11130

14. Geranyl-diphosphate:isopentenyl-diphosphate geranyltrans-transferase, EC 2.5.1.1, 2.5.1.10, 2.5.1.29
   Geranyl diphosphate + Isopentenyl diphosphate <=> diphosphate(3-) + Farnesyl diphosphate  (intracellular)
   Genes: KPHS_11130

15. (2E,6E)-farnesyl-diphosphate:isopentenyl-diphosphate cistransferase (adding 8 isopentenyl units), EC 2.5.1.31
   Farnesyl diphosphate + 8 Isopentenyl diphosphate <=> 8 diphosphate(3-) + Undecaprenyl diphosphate  (intracellular)
   Genes: KPHS_09210

16. (2E,6E)-farnesyl-diphosphate:isopentenyl-diphosphate farnesyltranstransferase (adding 5 isopentenyl units), EC 2.5.1.90
   Farnesyl diphosphate + 5 Isopentenyl diphosphate <=> 5 diphosphate(3-) + all-trans-Octaprenyl diphosphate  (intracellular)
   Genes: KPHS_47360

Genes: KPHS_26340, KPHS_43350, KPHS_11120, KPHS_09200, KPHS_41840, KPHS_32360, KPHS_41830, KPHS_39170, KPHS_07340, KPHS_43850, KPHS_11130, KPHS_09210, KPHS_47360